AGORA2 Escherichia coli p0305293 5: Urea cycle
Organism: Escherichia coli p0305293 5
7 reactions and 10 genes.

- Acetyl-CoA + L-glutamate → N-acetyl-L-glutamate(2-) + CoA + H+ in the cytosol. N-acetylglutamate synthase (EC 2.3.1.1), encoded by 1116093.3.3414_1.peg.
- N(2)-acetyl-L-ornithine + H2O ⇌ Acetate + Ornithine in the cytosol. Acetylornithine deacetylase, reversible (EC 3.5.1.14, 3.5.1.16), encoded by 1116093.3.1881_14.peg or 1116093.3.2360_10.peg or 1116093.3.3237_14.peg or 1116093.3.3986_8.peg.
- Carbamoyl phosphate + Ornithine ⇌ L-citrulline + H+ + phosphate in the cytosol. ornithine carbamoyltransferase (EC 2.1.3.3), encoded by 1116093.3.4947_21.peg.
- H+ + Ornithine → CO2 + Putrescine in the cytosol. Ornithine Decarboxylase (EC 4.1.1.17), encoded by ECP03052935_RS18530 or ECP03052935_RS05625.
- S-Adenosylmethioninamine + Putrescine → 5-Methylthioadenosine + H+ + Spermidine in the cytosol. Spermidine Synthase (EC 2.5.1.16), encoded by ECP03052935_RS02910.
- 2-acetamido-5-oxopentanoate + NADP+ + phosphate ⇌ N-acetyl-L-gamma-glutamyl phosphate(3-) + H+ + NADPH in the cytosol. N-acetyl-g-glutamyl-phosphate reductase (EC 1.2.1.38), encoded by 1116093.3.4625_5.peg.
- L-Glutamate 5-semialdehyde → 1-Pyrroline-5-carboxylate + H2O + H+ in the cytosol. L-Glutamate 5-Semialdehyde Dehydratase (Spontaneous), no gene assigned.